unknown_taxon_SEED_model (freiburgermsu/CommScores): One carbon pool by folate
Organism: an organism or community that the file does not name
9 reactions and 17 genes.
The model file names no subsystems; reactions are grouped by the subsystem or pathway that their identifiers have in BiGG, VMH, KEGG or MetaCyc, so a group may be only a fragment of its pathway.

- NADP + 5-Methyltetrahydrofolate <=> NADPH + H+ + 5-10-Methylenetetrahydrofolate in the cytosol. 5-methyltetrahydrofolate:NADP+ oxidoreductase (EC 1.5.1.20), encoded by PR1_S14_assembly.RAST.CDS.3713 or PR1_S14_assembly.RAST.CDS.3713_mRNA.
- NADP + 5-10-Methylenetetrahydrofolate <=> NADPH + 5-10-Methenyltetrahydrofolate in the cytosol. 5,10-methylenetetrahydrofolate:NADP+ oxidoreductase (EC 1.5.1.5), encoded by PR1_S14_assembly.RAST.CDS.2991 or PR1_S14_assembly.RAST.CDS.3927 or PR1_S14_assembly.RAST.CDS.6005.
- H2O + 5-10-Methenyltetrahydrofolate <=> H+ + 10-Formyltetrahydrofolate in the cytosol. 5,10-Methenyltetrahydrofolate 5-hydrolase(decyclizing) (EC 3.5.4.9), encoded by PR1_S14_assembly.RAST.CDS.2991 or PR1_S14_assembly.RAST.CDS.3927 or PR1_S14_assembly.RAST.CDS.6005.
- 2 H+ + Tetrahydrofolate + N-Formyl-GAR <=> H2O + 5-10-Methenyltetrahydrofolate + GAR in the cytosol. rxn03005 (EC 2.1.2.2), encoded by PR1_S14_assembly.RAST.CDS.5399 or PR1_S14_assembly.RAST.CDS.5399_mRNA.
- H2O + 5-10-Methenyltetrahydrofolate <=> H+ + 5-Formyltetrahydrofolate in the cytosol. S Aminomethyldihydrolipoylprotein 6S tetrahydrofolate aminomethyltransferase ammonia forming (EC 2.1.2.10), encoded by PR1_S14_assembly.RAST.CDS.2461 or PR1_S14_assembly.RAST.CDS.2461_mRNA or PR1_S14_assembly.RAST.CDS.3633 or PR1_S14_assembly.RAST.CDS.3633_mRNA.
- ATP + 5-Formyltetrahydrofolate => ADP + Phosphate + 5-10-Methenyltetrahydrofolate in the cytosol. 5-Formyltetrahydrofolate cyclo-ligase (ADP-forming) (EC 6.3.3.2), encoded by PR1_S14_assembly.RAST.CDS.721 or PR1_S14_assembly.RAST.CDS.721_mRNA.
- NAD + 5-Methyltetrahydrofolate <=> NADH + H+ + 5-10-Methylenetetrahydrofolate in the cytosol. 5-methyltetrahydrofolate:NAD+ oxidoreductase (EC 1.5.1.20), encoded by PR1_S14_assembly.RAST.CDS.3713 or PR1_S14_assembly.RAST.CDS.3713_mRNA.
- NADP + Tetrahydrofolate <=> NADPH + H+ + Dihydrofolate in the cytosol. 5,6,7,8-Tetrahydrofolate:NADP+ oxidoreductase (EC 1.5.1.3), encoded by (PR1_S14_assembly.RAST.CDS.5027 or PR1_S14_assembly.RAST.CDS.5027_mRNA) or (PR1_S14_assembly.RAST.CDS.647 or PR1_S14_assembly.RAST.CDS.647_mRNA).
- NADP + Dihydrofolate <=> NADPH + H+ + Folate in the cytosol. Dihydrofolate:NADP+ oxidoreductase (EC 1.5.1.3), encoded by (PR1_S14_assembly.RAST.CDS.5027 or PR1_S14_assembly.RAST.CDS.5027_mRNA) or (PR1_S14_assembly.RAST.CDS.647 or PR1_S14_assembly.RAST.CDS.647_mRNA).